Path2Models BMID000000142570: Butanoate metabolism
Organism: Pseudomonas putida (strain DOT-T1E)
20 reactions and 44 genes.
The model assigns no subsystems; reactions are grouped by the KEGG pathway of their KEGG reaction, so a group may be only a fragment of its pathway. Arrows are two-way because the pipeline did not curate directions.

1. Butanoyl-CoA:oxygen 2-oxidoreductase (MNXR54960_i), EC 1.3.3.6, 1.3.8.1, 1.3.8.7, 1.3.99.-, 1.3.99.2, 1.3.99.3
   H(+) + crotonoyl-CoA(4-) + FADH2 <=> H(+) + butanoyl-CoA + FAD  (intracellular)
   Genes: T1E_1509

2. butanal:NAD+ oxidoreductase (CoA-acylating) (MNXR5687_i), EC 1.2.1.10, 1.2.1.57
   H(+) + NADH(2-) + butanoyl-CoA <=> butanal + CoA + NAD(+)  (intracellular)
   Genes: T1E_4257 or T1E_4273

3. (S)-3-Hydroxybutanoyl-CoA:NAD+ oxidoreductase (MNXR2899_i), EC 1.1.1.157, 1.1.1.211, 1.1.1.35
   H(+) + NADH(2-) + acetoacetyl-CoA(4-) <=> (S)-3-hydroxybutanoyl-CoA(4-) + NAD(+)  (intracellular)
   Genes: T1E_0604 or T1E_0150 or T1E_2549 or T1E_5534 or T1E_5591

4. (S)-3-Hydroxybutanoyl-CoA hydro-lyase (MNXR1863_i), EC 4.2.1.-, 4.2.1.116, 4.2.1.17, 4.2.1.55
   H2O + crotonoyl-CoA(4-) <=> (S)-3-hydroxybutanoyl-CoA(4-)  (intracellular)
   Genes: T1E_0546 or T1E_0604 or T1E_0942 or T1E_3286 or T1E_5589

5. (S)-3-Hydroxybutanoyl-CoA 3-epimerase (MNXR6494_i), EC 5.1.2.3
   (R)-3-hydroxybutanoyl-CoA(4-) <=> (S)-3-hydroxybutanoyl-CoA(4-)  (intracellular)
   Genes: T1E_0604

6. (S)-3-Hydroxybutanoyl-CoA:NADP+ oxidoreductase (MNXR5688_i), EC 1.1.1.157, 1.1.1.35
   H(+) + acetoacetyl-CoA(4-) + NADPH <=> (S)-3-hydroxybutanoyl-CoA(4-) + NADP(+)  (intracellular)
   Genes: T1E_0150 or T1E_2549 or T1E_5534 or T1E_5591 or T1E_0604

7. (R)-3-Hydroxybutanoate:NAD+ oxidoreductase (MNXR943_i), EC 1.1.1.30
   (R)-3-hydroxybutanoate + NAD(+) <=> H(+) + NADH(2-) + acetoacetate  (intracellular)
   Genes: T1E_2429

8. (S)-3-hydroxy-3-methylglutaryl-CoA acetoacetate-lyase (acetyl-CoA-forming) (MNXR2984_i), EC 4.1.3.4
   acetoacetate + acetyl-CoA(4-) <=> (3S)-3-hydroxy-3-methylglutaryl-CoA(5-)  (intracellular)
   Genes: T1E_0025 or T1E_5186

9. succinyl-CoA:acetoacetate CoA-transferase (MNXR3946_i), EC 2.8.3.5
   acetoacetate + succinyl-CoA(5-) <=> acetoacetyl-CoA(4-) + succinate(2-)  (intracellular)
   Genes: T1E_1102 or T1E_1103

10. Acetyl-CoA:acetyl-CoA C-acetyltransferase (MNXR341_i), EC 2.3.1.16, 2.3.1.9
   CoA + acetoacetyl-CoA(4-) <=> 2 acetyl-CoA(4-)  (intracellular)
   Genes: T1E_0149 or T1E_0548 or T1E_3602 or T1E_3753 or T1E_5535

11. Acetyl-CoA:formate C-acetyltransferase (MNXR4175_i), EC 1.97.1.4, 2.3.1.54
   CoA + pyruvate <=> acetyl-CoA(4-) + formate  (intracellular)
   Genes: T1E_0427 or T1E_1531 or T1E_1532 or T1E_1533 or T1E_2648 or T1E_3529 or T1E_3946 or T1E_5102

12. pyruvate:ferredoxin 2-oxidoreductase (CoA-acetylating) (MNXR56605_i), EC 1.2.7.-, 1.2.7.1
   H(+) + CO(2) + reduced ferredoxin + acetyl-CoA(4-) <=> CoA + oxidized ferredoxin + pyruvate  (intracellular)
   Genes: T1E_0427 or T1E_1531 or T1E_1532 or T1E_1533 or T1E_2648 or T1E_3529 or T1E_3946 or T1E_5102

13. pyruvate:pyruvate acetaldehydetransferase (decarboxylating) (MNXR392_i), EC 2.2.1.6, 4.1.3.18
   H(+) + 2 pyruvate <=> CO(2) + 2-acetyllactate  (intracellular)
   Genes: T1E_0251 or T1E_2130 or T1E_2131 or T1E_4866 or T1E_5412

14. Acetoacetate:CoA ligase (AMP-forming) (MNXR302_i), EC 6.2.1.16
   diphosphate(3-) + acetoacetyl-CoA(4-) + AMP <=> CoA + acetoacetate + ATP  (intracellular)
   Genes: T1E_2427

15. Succinate:ubiquinone oxidoreductase (MNXR35686_i), EC 1.3.5.1
   succinate(2-) + Ubiquinone <=> Ubiquinol + fumarate(2-)  (intracellular)
   Genes: T1E_0430 or T1E_0431 or T1E_0432 or T1E_0433

16. Maleate cis-trans-isomerase (MNXR3385_i), EC 5.2.1.1
   fumarate(2-) <=> maleate(2-)  (intracellular)
   Genes: T1E_5125

17. (R,R)-Butane-2,3-diol:NAD+ oxidoreductase (MNXR5668_i), EC 1.1.1.4
   H(+) + NADH(2-) + (R)-acetoin <=> (R,R)-butane-2,3-diol + NAD(+)  (intracellular)
   Genes: T1E_5544

18. (R)-Acetoin:NAD+ oxidoreductase (MNXR9072_i), EC 1.1.1.303, 1.1.1.4, 1.1.1.5
   H(+) + NADH(2-) + butane-2,3-dione <=> (R)-acetoin + NAD(+)  (intracellular)
   Genes: T1E_5544

19. Butanoyl-CoA:(acceptor) 2,3-oxidoreductase (MNXR410_i), EC 1.3.1.44, 1.3.8.1, 1.3.99.2
   H(+) + NADH(2-) + crotonoyl-CoA(4-) <=> butanoyl-CoA + NAD(+)  (intracellular)
   Genes: T1E_1509

20. R04254 (MNXR36007_i), EC 2.3.1.-
   CoA + poly(3-hydroxybutyrate) <=> (R)-3-hydroxybutanoyl-CoA(4-)  (intracellular)
   Genes: T1E_5658 or T1E_5660